NT5048 (franciscozorrilla/melanie_screen_GEMs): Nitrogen metabolism
Organism: an organism or community that the file does not name
5 reactions and 3 genes.
The model file names no subsystems; reactions are grouped by the subsystem or pathway that their identifiers have in BiGG, VMH, KEGG or MetaCyc, so a group may be only a fragment of its pathway.

1. Carbamate kinase, EC 2.7.2.2
   ATP + CO2 + Ammonium <-> ADP + Carbamoyl phosphate + 2 H+  (cytosol)
   Genes: NZ_CP070062_1_1313

2. Nitrous oxide reductase (nadh), EC 1.7.99.6
   H+ + Nitrous oxide + Nicotinamide adenine dinucleotide - reduced -> H2O + Nicotinamide adenine dinucleotide + Nitrogen  (cytosol)

3. Nitrogenase
   16 ATP + 16 H2O + 4 Ferredoxin (reduced form 4:2) + Nitrogen -> 16 ADP + 6 H+ + H2 + 2 Ammonium + 16 Phosphate + 4 Ferredoxin (oxidized form 4:2)  (cytosol)
   Genes: NZ_CP070062_1_67 and NZ_CP070062_1_74

4. Nitrate reductase (Ubiquinol-8)
   Ubiquinol-8 [cytosol] + Nitrate [periplasm] -> Ubiquinone-8 [cytosol] + H2O [periplasm] + Nitrite [periplasm]

5. Nitrite Reductase (Menaquinole-8, periplasm)
   3 Menaquinol 8 [cytosol] + 2 H+ [periplasm] + Nitrite [periplasm] -> 3 Menaquinone 8 [cytosol] + 2 H2O [periplasm] + Ammonium [periplasm]